One subsystem of AGORA 1.03 Yersinia enterocolitica subsp. enterocolitica 8081, a genome-scale metabolic model of Yersinia enterocolitica subsp. enterocolitica 8081: 19 reactions and 18 genes.

reaction | equation | compartment | EC | gene rule | PMID
ATP phosphoribosyltransferase | ATP + 5-Phospho-alpha-D-ribose 1-diphosphate → Diphosphate + 1-(5-Phosphoribosyl)-ATP | cytosol | 2.4.2.17 | 393305.7.peg.2938 or 393305.7.peg.2943 | -
phosphoribosyl-ATP pyrophosphatase | Water + 1-(5-Phosphoribosyl)-ATP → proton + Diphosphate + 1-(5-Phosphoribosyl)-AMP | cytosol | 3.6.1.31 | g.26596.CDS.2735 and g.26596.CDS.2735 | -
phosphoribosyl-AMP cyclohydrolase | Water + 1-(5-Phosphoribosyl)-AMP → 1-(5-Phosphoribosyl)-5-[(5-phosphoribosylamino)methylideneamino]imidazole-4-carboxamide | cytosol | 3.5.4.19 | g.26596.CDS.2735 and g.26596.CDS.2735 | -
1-(5-phosphoribosyl)-5-[(5-phosphoribosylamino)methylideneamino)imidazole-4-carboxamide isomerase | 1-(5-Phosphoribosyl)-5-[(5-phosphoribosylamino)methylideneamino]imidazole-4-carboxamide ⇌ 5-[(5-phospho-1-deoxyribulos-1-ylamino)methylideneamino]-1-(5-phosphoribosyl)imidazole-4-carboxamide | cytosol | 5.3.1.16 | g.26596.CDS.2394 | -
Imidazole-glycerol-3-phosphate synthase | L-glutamine + 5-[(5-phospho-1-deoxyribulos-1-ylamino)methylideneamino]-1-(5-phosphoribosyl)imidazole-4-carboxamide → 5-Amino-1-(5-Phospho-D-ribosyl)imidazole-4-carboxamide + D-erythro-1-(Imidazol-4-yl)glycerol 3-phosphate + L-glutamate(1-) + proton | cytosol | 2.4.2.-, 4.1.3.-, 4.3.2. | 393305.7.peg.2942 | -
imidazoleglycerol-phosphate dehydratase | D-erythro-1-(Imidazol-4-yl)glycerol 3-phosphate → Water + 3-(Imidazol-4-yl)-2-oxopropyl phosphate | cytosol | 4.2.1.19 | 393305.7.peg.2941 | -
Histidinol-phosphate aminotransferase (EC 2.6.1.9) | 2-Oxoglutarate + L-Histidinol phosphate ⇌ L-glutamate(1-) + 3-(Imidazol-4-yl)-2-oxopropyl phosphate | cytosol | 2.6.1.9 | 393305.7.peg.2940 | -
Nforglu[c] amidohydrolase | Water + N-Formyl-L-glutamate ⇌ Formate + L-glutamate(1-) | cytosol | 3.5.1.68 | g.26596.CDS.2383 | -
histidinol-phosphatase | Water + L-Histidinol phosphate → L-Histidinol + hydrogenphosphate | cytosol | 3.1.3.15 | 393305.7.peg.2941 | -
histidinol dehydrogenase | Water + L-Histidinol + 2 Nicotinamide adenine dinucleotide → 3 proton + L-histidine + 2 Nicotinamide adenine dinucleotide - reduced | cytosol | 1.1.1.23 | 393305.7.peg.2939 or 393305.7.peg.2945 | -
Histidase | L-histidine → Ammonium + Urocanate | cytosol | - | g.26596.CDS.4469 | -
Urocanase | Water + Urocanate → 4-Imidazolone-5-propanoate | cytosol | 4.2.1.49 | g.26596.CDS.4450 | -
Imidazolonepropionase | 4-Imidazolone-5-propanoate + Water → N-Formimidoyl-L-glutamate + proton | cytosol | 3.5.2, 3.5.2.7 | g.26596.CDS.2681 | -
formimidoylglutamase | N-Formimidoyl-L-glutamate + Water + proton → Formamide + L-glutamate(1-) | cytosol | 3.5.3.8 | g.26596.CDS.401 | -
N-Formimino-L-glutamate iminohydrolase | N-Formimidoyl-L-glutamate + Water + proton ⇌ N-Formyl-L-glutamate + Ammonium | cytosol | - | g.26596.CDS.2500 | -
Histidine Decarboxylase | proton + L-histidine → carbon dioxide + histamium | cytosol | 4.1.1.22, 4.1.1.28 | g.26596.CDS.656 | -
L-histidinol:NAD+ oxidoreductase | L-Histidinol + Nicotinamide adenine dinucleotide ⇌ proton + L-Histidinal + Nicotinamide adenine dinucleotide - reduced | cytosol | - | g.26596.CDS.2626 or g.26596.CDS.2626 | -
L-histidinal:NAD+ oxidoreductase | Water + L-Histidinal + Nicotinamide adenine dinucleotide → 2 proton + L-histidine + Nicotinamide adenine dinucleotide - reduced | cytosol | - | g.26596.CDS.2626 or g.26596.CDS.2626 | -
iad[c] amidohydrolase | Water + Indole-3-acetamide → indole-3-acetate + Ammonium | cytosol | - | g.26596.CDS.3400 | -

Subsystem: Histidine metabolism